Path2Models BMID000000140274: Citrate cycle (TCA cycle)
Organism: Dehalococcoides sp. (strain VS)
14 reactions and 20 genes.
The model assigns no subsystems; reactions are grouped by the KEGG pathway of their KEGG reaction, so a group may be only a fragment of its pathway. Arrows are two-way because the pipeline did not curate directions.

reaction | equation | compartment | EC | gene rule | PMID
(S)-malate hydro-lyase (fumarate-forming) | H2O + fumarate(2-) ⇌ (S)-malate | intracellular | 4.2.1.2 | DhcVS_395 or DhcVS_396 or MetaCyc_GJ8J_378_MONOMER or MetaCyc_GJ8J_379_MONOMER | -
(S)-malate:NAD+ oxidoreductase | H(+) + NADH(2-) + oxaloacetate ⇌ NAD(+) + (S)-malate | intracellular | 1.1.1.299, 1.1.1.37, 1.1.1.38 | DhcVS_393 or MetaCyc_GJ8J_376_MONOMER | -
Isocitrate:NAD+ oxidoreductase (decarboxylating) | NAD(+) + isocitrate(3-) ⇌ NADH(2-) + CO(2) + 2-oxoglutarate | intracellular | 1.1.1.286, 1.1.1.41 | DhcVS_392 | -
oxalosuccinate carboxy-lyase (2-oxoglutarate-forming) | H(+) + oxalatosuccinate(3-) ⇌ CO(2) + 2-oxoglutarate | intracellular | 1.1.1.41, 1.1.1.42, 4.1.1.- | DhcVS_392 or MetaCyc_GJ8J_375_MONOMER | -
pyruvate:ferredoxin 2-oxidoreductase (CoA-acetylating) | H(+) + CO(2) + reduced ferredoxin + acetyl-CoA(4-) ⇌ CoA + oxidized ferredoxin + pyruvate | intracellular | 1.2.7.-, 1.2.7.1 | DhcVS_630 or DhcVS_631 or DhcVS_632 or DhcVS_633 | -
Pyruvate:carbon-dioxide ligase (ADP-forming) | pyruvate + ATP + bicarbonate ⇌ H(+) + oxaloacetate + ADP + phosphate | intracellular | 6.4.1.1 | DhcVS_128 or DhcVS_129 or MetaCyc_GJ8J_124_MONOMER | -
acetyl-CoA:oxaloacetate C-acetyltransferase (thioester-hydrolysing) | H2O + acetyl-CoA(4-) + oxaloacetate ⇌ H(+) + CoA + citrate | intracellular | 2.3.3.1, 2.3.3.3, 4.1.3.7 | MetaCyc_GJ8J_1463_MONOMER | -
citrate hydro-lyase (cis-aconitate-forming) | H2O + cis-aconitate(3-) ⇌ citrate | intracellular | 4.2.1.3, 4.2.1.4 | MetaCyc_GJ8J_373_MONOMER or MetaCyc_GJ8J_374_MONOMER | -
ATP:oxaloacetate carboxy-lyase (transphosphorylating;phosphoenolpyruvate-forming) | CO(2) + ADP + phosphoenolpyruvate ⇌ ATP + oxaloacetate | intracellular | 4.1.1.49 | - | -
pyruvate:thiamin diphosphate acetaldehydetransferase (decarboxylating) | H(+) + H(+) + pyruvate + Thiamine diphosphate ⇌ CO(2) + 2-Hydroxyethyl-ThPP | intracellular | 1.2.4.1, 2.2.1.6, 4.1.1.1 | DhcVS_736 or DhcVS_737 or DhcVS_630 or DhcVS_631 or DhcVS_632 or DhcVS_633 | -
R03270 | H(+) + [Dihydrolipoyllysine-residue acetyltransferase] S-acetyldihydrolipoyllysine + Thiamine diphosphate ⇌ 2-Hydroxyethyl-ThPP + Enzyme N6-(lipoyl)lysine | intracellular | 1.2.4.1 | DhcVS_630 or DhcVS_631 or DhcVS_632 or DhcVS_633 | -
enzyme N6-(dihydrolipoyl)lysine:NAD+ oxidoreductase | H(+) + NADH(2-) + Enzyme N6-(lipoyl)lysine ⇌ dihydrolipoylprotein + NAD(+) | intracellular | 1.8.1.4 | DhcVS_630 or DhcVS_631 or DhcVS_632 or DhcVS_633 | -
acetyl-CoA:enzyme N6-(dihydrolipoyl)lysine S-acetyltransferase | dihydrolipoylprotein + acetyl-CoA(4-) ⇌ CoA + [Dihydrolipoyllysine-residue acetyltransferase] S-acetyldihydrolipoyllysine | intracellular | 2.3.1.12 | DhcVS_630 or DhcVS_631 or DhcVS_632 or DhcVS_633 | -
Isocitrate:NADP+ oxidoreductase | H(+) + oxalatosuccinate(3-) + NADPH ⇌ NADP(+) + isocitrate(3-) | intracellular | 1.1.1.42 | DhcVS_392 | -